Taurine and hypotaurine metabolism in Anaeromyxobacter sp. (strain K)
Subsystem of Path2Models BMID000000141492, a genome-scale metabolic model of Anaeromyxobacter sp. (strain K). It holds 5 reactions and 17 genes.
The model assigns no subsystems; reactions are grouped by the KEGG pathway of their KEGG reaction, so a group may be only a fragment of its pathway. Arrows are two-way because the pipeline did not curate directions.

1. L-Alanine:NAD+ oxidoreductase (deaminating) (MNXR621_i), EC 1.4.1.1
   H2O + L-alanine zwitterion + NAD(+) <=> H(+) + NADH(2-) + NH4(+) + pyruvate  (intracellular)
   Genes: AnaeK_1767 or AnaeK_3093 or MetaCyc_GHB0_1786_MONOMER
   KEGG R00396

2. L-glutamate:NAD+ oxidoreductase (deaminating) (MNXR32818_i), EC 1.4.1.2, 1.4.1.3, 1.4.1.4
   H2O + NAD(+) + L-glutamate <=> H(+) + NADH(2-) + NH4(+) + 2-oxoglutarate  (intracellular)
   Genes: AnaeK_2074 or AnaeK_3118 or AnaeK_0565 or AnaeK_0866 or AnaeK_1558 or AnaeK_2116
   KEGG R00243

3. acetyl-CoA:phosphate acetyltransferase (MNXR4502_i), EC 2.3.1.8
   CoA + acetyl phosphate(2-) <=> acetyl-CoA(4-) + phosphate  (intracellular)
   Genes: AnaeK_2982 or MetaCyc_GHB0_3025_MONOMER
   KEGG R00230

4. (5-L-glutamyl)-peptide:taurine 5-glutamyltransferase (MNXR59275_i), EC 2.3.2.2
   taurine + (5-L-Glutamyl)-peptide <=> a peptide + 5-Glutamyl-taurine  (intracellular)
   Genes: AnaeK_4067
   KEGG R01687

5. ATP:acetate phosphotransferase (MNXR390_i), EC 2.7.2.1, 2.7.2.15
   acetyl phosphate(2-) + ADP <=> acetate + ATP  (intracellular)
   Genes: AnaeK_2983 or AnaeK_4009 or MetaCyc_GHB0_3026_MONOMER or MetaCyc_GHB0_3268_MONOMER or MetaCyc_GHB0_4068_MONOMER
   KEGG R00315